One subsystem of iML1515 (Training Subset) (meilerlab/ChemGIME), a genome-scale metabolic model of Escherichia coli str. K-12 substr. MG1655: 219 reactions and 4 genes (part 1 of 2).
The model file names no subsystems; reactions are grouped by the subsystem or pathway that their identifiers have in BiGG, VMH, KEGG or MetaCyc, so a group may be only a fragment of its pathway.

1. Meso-2,6-Diaminoheptanedioate transport via diffusion (extracellular to periplasm)
   Meso-2,6-Diaminoheptanedioate [extracellular space] ⇌ Meso-2,6-Diaminoheptanedioate [periplasm]
   Genes: phoE or ompF or ompN or ompC

2. 3-hydroxycinnamic acid transport via diffusion (extracellular to periplasm)
   3-hydroxycinnamic acid [extracellular space] ⇌ 3-hydroxycinnamic acid [periplasm]
   Genes: phoE or ompF or ompN or ompC

3. Acetate transport via diffusion (extracellular to periplasm)
   Acetate [extracellular space] ⇌ Acetate [periplasm]
   Genes: phoE or ompF or ompN or ompC

4. Acetaldehyde transport via diffusion (extracellular to periplasm)
   Acetaldehyde [extracellular space] ⇌ Acetaldehyde [periplasm]
   Genes: phoE or ompF or ompN or ompC

5. N-acetylmuramate transport via diffusion (extracellular to periplasm)
   N-Acetylmuramate [extracellular space] → N-Acetylmuramate [periplasm]
   Genes: phoE or ompF or ompN or ompC

6. L-glutamate transport via diffusion (extracellular to periplasm)
   L-Glutamate [extracellular space] ⇌ L-Glutamate [periplasm]
   Genes: phoE or ompF or ompN or ompC

7. Glycine transport via diffusion (extracellular to periplasm)
   Glycine [extracellular space] ⇌ Glycine [periplasm]
   Genes: phoE or ompF or ompN or ompC

8. Glycine betaine transport via diffusion (extracellular to periplasm)
   Glycine betaine [extracellular space] ⇌ Glycine betaine [periplasm]
   Genes: phoE or ompF or ompN or ompC

9. Glycerol transport via diffusion (extracellular to periplasm)
   Glycerol [extracellular space] ⇌ Glycerol [periplasm]
   Genes: phoE or ompF or ompN or ompC

10. Glycolate transport via diffusion (extracellular to periplasm)
   Glycolate [extracellular space] ⇌ Glycolate [periplasm]
   Genes: phoE or ompF or ompN or ompC

11. GTP transport via diffusion (extracellular to periplasm)
   GTP [extracellular space] ⇌ GTP [periplasm]
   Genes: ompN or ompC or phoE or ompF

12. Proton transport via diffusion (extracellular to periplasm)
   H+ [extracellular space] ⇌ H+ [periplasm]
   Genes: phoE or ompF or ompN or ompC

13. Hydrogen transport via diffusion (extracellular to periplasm)
   Hydrogen [extracellular space] ⇌ Hydrogen [periplasm]
   Genes: phoE or ompF or ompN or ompC

14. 1,5-Diaminopentane transport via diffusion (extracellular to periplasm)
   1,5-Diaminopentane [extracellular space] ⇌ 1,5-Diaminopentane [periplasm]
   Genes: phoE or ompF or ompN or ompC

15. (S)-Propane-1,2-diol transport via diffusion (extracellular to periplasm)
   (S)-Propane-1,2-diol [extracellular space] ⇌ (S)-Propane-1,2-diol [periplasm]
   Genes: phoE or ompF or ompN or ompC

16. 2-dehydro-3-deoxy-D-gluconate transport via diffusion (extracellular to periplasm)
   2-Dehydro-3-deoxy-D-gluconate [extracellular space] ⇌ 2-Dehydro-3-deoxy-D-gluconate [periplasm]
   Genes: phoE or ompF or ompN or ompC

17. D-galacturonate transport via diffusion (extracellular to periplasm)
   D-Galacturonate [extracellular space] ⇌ D-Galacturonate [periplasm]
   Genes: phoE or ompF or ompN or ompC

18. D-galactarte transport via diffusion (extracellular to periplasm)
   D-Galactarate [extracellular space] ⇌ D-Galactarate [periplasm]
   Genes: phoE or ompF or ompN or ompC

19. Galactitol transport via diffusion (extracellular to periplasm)
   Galactitol [extracellular space] ⇌ Galactitol [periplasm]
   Genes: phoE or ompF or ompN or ompC

20. Indole transport via diffusion (extracellular to periplasm)
   Indole [extracellular space] ⇌ Indole [periplasm]
   Genes: phoE or ompF or ompN or ompC

21. L-lactate transport via diffusion (extracellular to periplasm)
   L-Lactate [extracellular space] ⇌ L-Lactate [periplasm]
   Genes: ompF or ompN or ompC or phoE

22. L-histidine transport via diffusion (extracellular to periplasm)
   L-Histidine [extracellular space] ⇌ L-Histidine [periplasm]
   Genes: phoE or ompF or ompN or ompC

23. Hypoxanthine transport via diffusion (extracellular to periplasm)
   Hypoxanthine [extracellular space] ⇌ Hypoxanthine [periplasm]
   Genes: ompC or phoE or ompF or ompN

24. L-idonate transport via diffusion (extracellular to periplasm)
   L-Idonate [extracellular space] ⇌ L-Idonate [periplasm]
   Genes: phoE or ompF or ompN or ompC

25. L-isoleucine transport via diffusion (extracellular to periplasm)
   L-Isoleucine [extracellular space] ⇌ L-Isoleucine [periplasm]
   Genes: phoE or ompF or ompN or ompC

26. Inositol transport via diffusion (extracellular to periplasm)
   Myo-Inositol [extracellular space] ⇌ Myo-Inositol [periplasm]
   Genes: phoE or ompF or ompN or ompC

27. D-glucarate transport via diffusion (extracellular to periplasm)
   D-Glucarate [extracellular space] ⇌ D-Glucarate [periplasm]
   Genes: phoE or ompF or ompN or ompC

28. D-gluconate transport via diffusion (extracellular to periplasm)
   D-Gluconate [extracellular space] ⇌ D-Gluconate [periplasm]
   Genes: phoE or ompF or ompN or ompC

29. D-glucuronat transport via diffusion (extracellular to periplasm)
   D-Glucuronate [extracellular space] ⇌ D-Glucuronate [periplasm]
   Genes: phoE or ompF or ompN or ompC

30. L-glutamine transport via diffusion (extracellular to periplasm)
   L-Glutamine [extracellular space] ⇌ L-Glutamine [periplasm]
   Genes: ompF or ompN or ompC or phoE

31. Oxygen transport via diffusion (extracellular to periplasm)
   O2 [extracellular space] ⇌ O2 [periplasm]
   Genes: phoE or ompF or ompN or ompC

32. Octanoate transport via diffusion (extracellular to periplasm)
   Octanoate (n-C8:0) [extracellular space] ⇌ Octanoate (n-C8:0) [periplasm]
   Genes: phoE or ompF or ompN or ompC

33. D-lactate transport via diffusion (extracellular to periplasm)
   D-Lactate [extracellular space] ⇌ D-Lactate [periplasm]
   Genes: phoE or ompF or ompN or ompC

34. Ornithine transport via diffusion (extracellular to periplasm)
   Ornithine [extracellular space] ⇌ Ornithine [periplasm]
   Genes: phoE or ompF or ompN or ompC

35. Fructoselysine transporter via diffusion (extracellular)
   Fructoselysine [extracellular space] ⇌ Fructoselysine [periplasm]
   Genes: phoE or ompF or ompN or ompC

36. L-aspartate transport via diffusion (extracellular to periplasm)
   L-Aspartate [extracellular space] ⇌ L-Aspartate [periplasm]
   Genes: phoE or ompF or ompN or ompC

37. L-phenylalanine transport via diffusion (extracellular to periplasm)
   L-Phenylalanine [extracellular space] ⇌ L-Phenylalanine [periplasm]
   Genes: phoE or ompF or ompN or ompC

38. Phosphate transport via diffusion (extracellular to periplasm)
   Phosphate [extracellular space] ⇌ Phosphate [periplasm]
   Genes: phoE or ompF or ompN or ompC

39. L-rhamnose transport via diffusion (extracellular to periplasm)
   L-Rhamnose [extracellular space] ⇌ L-Rhamnose [periplasm]
   Genes: phoE or ompC or ompF or ompN

40. Lactose transport via diffusion (extracellular to periplasm)
   Lactose [extracellular space] ⇌ Lactose [periplasm]
   Genes: phoE or ompF or ompN or ompC

41. L-leucine transport via diffusion (extracellular to periplasm)
   L-Leucine [extracellular space] ⇌ L-Leucine [periplasm]
   Genes: phoE or ompF or ompN or ompC

42. L-lysine transport via diffusion (extracellular to periplasm)
   L-Lysine [extracellular space] ⇌ L-Lysine [periplasm]
   Genes: phoE or ompF or ompN or ompC

43. L-Lyxose transport via diffusion (extracellular to periplasm)
   L-Lyxose [extracellular space] ⇌ L-Lyxose [periplasm]
   Genes: phoE or ompF or ompN or ompC

44. D-mannose transport via diffusion (extracellular to periplasm)
   D-Mannose [extracellular space] ⇌ D-Mannose [periplasm]
   Genes: phoE or ompF or ompN or ompC

45. Mannose 6-phosphate transport via diffusion (extracellular to periplasm)
   D-Mannose 6-phosphate [extracellular space] ⇌ D-Mannose 6-phosphate [periplasm]
   Genes: ompC or phoE or ompF or ompN

46. Melibiose transport via diffusion (extracellular to periplasm)
   Melibiose [extracellular space] ⇌ Melibiose [periplasm]
   Genes: phoE or ompF or ompN or ompC

47. Dimethyl sulfoxide transport via diffusion (extracellular to periplasm)
   Dimethyl sulfoxide [extracellular space] ⇌ Dimethyl sulfoxide [periplasm]
   Genes: phoE or ompF or ompN or ompC

48. D-fructose transport via diffusion (extracellular to periplasm)
   D-Fructose [extracellular space] ⇌ D-Fructose [periplasm]
   Genes: phoE or ompF or ompN or ompC

49. L-fucose transport via diffusion (extracellular to periplasm)
   L-Fucose [extracellular space] ⇌ L-Fucose [periplasm]
   Genes: phoE or ompF or ompN or ompC

50. Iron (II) transport via diffusion (extracellular to periplasm)
   Fe2+ [extracellular space] ⇌ Fe2+ [periplasm]
   Genes: ompN or ompC or phoE or ompF

51. NMN transport via diffusion (extracellular to periplasm)
   NMN [extracellular space] ⇌ NMN [periplasm]
   Genes: phoE or ompF or ompN or ompC

52. Nitrite transport via diffusion (extracellular to periplasm)
   Nitrite [extracellular space] ⇌ Nitrite [periplasm]
   Genes: phoE or ompF or ompN or ompC

53. 23cAMP transport via diffusion (extracellular to periplasm)
   2',3'-Cyclic AMP [extracellular space] ⇌ 2',3'-Cyclic AMP [periplasm]
   Genes: phoE or ompF or ompN or ompC

54. 23cCMP transport via diffusion (extracellular to periplasm)
   2',3'-Cyclic CMP [extracellular space] ⇌ 2',3'-Cyclic CMP [periplasm]
   Genes: phoE or ompF or ompN or ompC

55. 23cGMP transport via diffusion (extracellular to periplasm)
   2',3'-Cyclic GMP [extracellular space] ⇌ 2',3'-Cyclic GMP [periplasm]
   Genes: phoE or ompF or ompN or ompC

56. 3AMP transport via diffusion (extracellular to periplasm)
   3 AMP [extracellular space] ⇌ 3 AMP [periplasm]
   Genes: phoE or ompF or ompN or ompC

57. 3CMP transport via diffusion (extracellular to periplasm)
   3 CMP [extracellular space] ⇌ 3 CMP [periplasm]
   Genes: phoE or ompF or ompN or ompC

58. GDP transport via diffusion (extracellular to periplasm)
   GDP [extracellular space] ⇌ GDP [periplasm]
   Genes: ompF or ompN or ompC or phoE

59. Trimethylamine transport via diffusion (extracellular to periplasm)
   Trimethylamine [extracellular space] ⇌ Trimethylamine [periplasm]
   Genes: phoE or ompF or ompN or ompC

60. Trimethylamine N-oxide transport via diffusion (extracellular to periplasm)
   Trimethylamine N-oxide [extracellular space] ⇌ Trimethylamine N-oxide [periplasm]
   Genes: phoE or ompF or ompN or ompC

61. L-tryptophan transport via diffusion (extracellular to periplasm)
   L-Tryptophan [extracellular space] ⇌ L-Tryptophan [periplasm]
   Genes: phoE or ompF or ompN or ompC

62. Pantothenate transport via diffusion (extracellular to periplasm)
   (R)-Pantothenate [extracellular space] ⇌ (R)-Pantothenate [periplasm]
   Genes: phoE or ompF or ompN or ompC

63. Thiosulfate transport via diffusion (extracellular to periplasm)
   Thiosulfate [extracellular space] ⇌ Thiosulfate [periplasm]
   Genes: phoE or ompF or ompN or ompC

64. Uracil transport via diffusion (extracellular to periplasm)
   Uracil [extracellular space] ⇌ Uracil [periplasm]
   Genes: phoE or ompF or ompN or ompC

65. Urea transport via diffusion (extracellular to periplasm)
   Urea [extracellular space] ⇌ Urea [periplasm]
   Genes: phoE or ompF or ompN or ompC

66. Ethanesulfonate transport via diffusion (extracellular to periplasm)
   Ethanesulfonate [extracellular space] ⇌ Ethanesulfonate [periplasm]
   Genes: phoE or ompF or ompN or ompC

67. Butanesulfonate transport via diffusion (extracellular to periplasm)
   Butanesulfonate [extracellular space] ⇌ Butanesulfonate [periplasm]
   Genes: phoE or ompF or ompN or ompC

68. Lipoate transport via diffusion (extracellular to periplasm)
   Lipoate [extracellular space] ⇌ Lipoate [periplasm]
   Genes: ompN or ompC or ompF or phoE

69. L-valine transport via diffusion (extracellular to periplasm)
   L-Valine [extracellular space] ⇌ L-Valine [periplasm]
   Genes: phoE or ompF or ompN or ompC

70. Xanthine transport via diffusion (extracellular to periplasm)
   Xanthine [extracellular space] ⇌ Xanthine [periplasm]
   Genes: phoE or ompF or ompN or ompC

71. D-xylose transport via diffusion (extracellular to periplasm)
   D-Xylose [extracellular space] ⇌ D-Xylose [periplasm]
   Genes: phoE or ompF or ompN or ompC

72. 3-phenylpropionate transport via diffusion (extracellular to periplasm)
   Phenylpropanoate [extracellular space] ⇌ Phenylpropanoate [periplasm]
   Genes: phoE or ompF or ompN or ompC

73. 4-aminobutyrate transport via diffusion (extracellular to periplasm)
   4-Aminobutanoate [extracellular space] ⇌ 4-Aminobutanoate [periplasm]
   Genes: phoE or ompF or ompN or ompC

74. Phosphonate transport via diffusion (extracellular to periplasm)
   Phosphonate [extracellular space] ⇌ Phosphonate [periplasm]
   Genes: phoE or ompF or ompN or ompC

75. Beta D-galactose transport via diffusion (extracellular to periplasm)
   Beta D-Galactose [extracellular space] ⇌ Beta D-Galactose [periplasm]
   Genes: ompC or phoE or ompF or ompN

76. Putrescine transport via diffusion (extracellular to periplasm)
   Putrescine [extracellular space] ⇌ Putrescine [periplasm]
   Genes: phoE or ompF or ompN or ompC

77. Sulfoaceate transport via diffusion (extracellular to periplasm)
   Sulfoacetate [extracellular space] ⇌ Sulfoacetate [periplasm]
   Genes: ompN or ompC or phoE or ompF

78. D-serine transport via diffusion (extracellular to periplasm)
   D-Serine [extracellular space] ⇌ D-Serine [periplasm]
   Genes: phoE or ompF or ompN or ompC

79. L-serine transport via diffusion (extracellular to periplasm)
   L-Serine [extracellular space] ⇌ L-Serine [periplasm]
   Genes: phoE or ompF or ompN or ompC

80. Nitric oxide transport via diffusion (extracellular to periplasm)
   Nitric oxide [extracellular space] ⇌ Nitric oxide [periplasm]
   Genes: phoE or ompF or ompN or ompC

81. Nitrious oxide transport via diffusion (extracellular to periplasm)
   Nitrous oxide [extracellular space] ⇌ Nitrous oxide [periplasm]
   Genes: phoE or ompF or ompN or ompC

82. Phenethylamine transport via diffusion (extracellular to periplasm)
   Phenethylamine [extracellular space] ⇌ Phenethylamine [periplasm]
   Genes: phoE or ompF or ompN or ompC

83. Phenethylacetaldehyde transport via diffusion (extracellular to periplasm)
   Phenylacetaldehyde [extracellular space] ⇌ Phenylacetaldehyde [periplasm]
   Genes: phoE or ompF or ompN or ompC

84. N-acetyl-D-galactosamine 1-phosphate transport via diffusion (extracellular to periplasm)
   N-Acetyl-D-galactosamine 1-phosphate [extracellular space] ⇌ N-Acetyl-D-galactosamine 1-phosphate [periplasm]
   Genes: phoE or ompF or ompN or ompC

85. N-acetyl-D-galactosamine transport via diffusion (extracellular to periplasm)
   N-Acetyl-D-galactosamine [extracellular space] ⇌ N-Acetyl-D-galactosamine [periplasm]
   Genes: phoE or ompF or ompN or ompC

86. D-glucuronate 1-phosphate transport via diffusion (extracellular to periplasm)
   D-Glucuronate 1-phosphate [extracellular space] ⇌ D-Glucuronate 1-phosphate [periplasm]
   Genes: phoE or ompF or ompN or ompC

87. UDP-D-glucuronate transport via diffusion (extracellular to periplasm)
   UDP-D-glucuronate [extracellular space] ⇌ UDP-D-glucuronate [periplasm]
   Genes: phoE or ompF or ompN or ompC

88. Isethionate transport via diffusion (extracellular to periplasm)
   Isethionic acid [extracellular space] ⇌ Isethionic acid [periplasm]
   Genes: phoE or ompF or ompN or ompC

89. UDPgalactose transport via diffusion (extracellular to periplasm)
   UDPgalactose [extracellular space] ⇌ UDPgalactose [periplasm]
   Genes: ompF or ompN or ompC or phoE

90. N-acetyl-D-glucosamine 1-phosphate transport via diffusion (extracellular to periplasm)
   N-Acetyl-D-glucosamine 1-phosphate [extracellular space] ⇌ N-Acetyl-D-glucosamine 1-phosphate [periplasm]
   Genes: phoE or ompF or ompN or ompC

91. UDP-N-acetyl-D-glucosamine transport via diffusion (extracellular to periplasm)
   UDP-N-acetyl-D-glucosamine [extracellular space] ⇌ UDP-N-acetyl-D-glucosamine [periplasm]
   Genes: phoE or ompF or ompN or ompC

92. UDP-N-acetyl-D-galactosamine transport via diffusion (extracellular to periplasm)
   UDP-N-acetyl-D-galactosamine [extracellular space] ⇌ UDP-N-acetyl-D-galactosamine [periplasm]
   Genes: phoE or ompF or ompN or ompC

93. Cyanide transport via diffusion (extracellular to periplasm)
   Hydrogen cyanide [extracellular space] ⇌ Hydrogen cyanide [periplasm]
   Genes: phoE or ompF or ompN or ompC

94. Sulfite transport via diffusion (extracellular to periplasm)
   Sulfite [extracellular space] ⇌ Sulfite [periplasm]
   Genes: phoE or ompF or ompN or ompC

95. Thiocyanate transport via diffusion (extracellular to periplasm)
   Thiocyanate [extracellular space] ⇌ Thiocyanate [periplasm]
   Genes: phoE or ompF or ompN or ompC

96. L-methionine S-oxide diffusion (extracellular)
   L-Methionine Sulfoxide [extracellular space] ⇌ L-Methionine Sulfoxide [periplasm]
   Genes: phoE or ompF or ompN or ompC

97. L-methionine R-oxide diffusion (extracellular)
   L-methionine-R-sulfoxide [extracellular space] ⇌ L-methionine-R-sulfoxide [periplasm]
   Genes: phoE or ompF or ompN or ompC

98. 3UMP transport via diffusion (extracellular to periplasm)
   3 UMP [extracellular space] ⇌ 3 UMP [periplasm]
   Genes: phoE or ompF or ompN or ompC

99. Methanesulfonate transport via diffusion (extracellular to periplasm)
   Methanesulfonate [extracellular space] ⇌ Methanesulfonate [periplasm]
   Genes: phoE or ompF or ompN or ompC

100. Dopamine transport via diffusion (extracellular to periplasm)
   Dopamine [extracellular space] ⇌ Dopamine [periplasm]
   Genes: phoE or ompF or ompN or ompC

101. Spermidine transport via diffusion (extracellular to periplasm)
   Spermidine [extracellular space] ⇌ Spermidine [periplasm]
   Genes: ompC or phoE or ompF or ompN

102. Glycerophosphserine transport via diffusion (extracellular to periplasm)
   Glycerophosphoserine [extracellular space] ⇌ Glycerophosphoserine [periplasm]
   Genes: phoE or ompF or ompN or ompC

103. Succinate transport via diffusion (extracellular to periplasm)
   Succinate [extracellular space] ⇌ Succinate [periplasm]
   Genes: phoE or ompF or ompN or ompC

104. Sucrose transport transport via diffusion (extracellular to periplasm)
   Sucrose [extracellular space] ⇌ Sucrose [periplasm]
   Genes: phoE or ompF or ompN or ompC

105. Glycerol-2-phosphate transport via diffusion (extracellular to periplasm)
   Glycerol 2-phosphate [extracellular space] ⇌ Glycerol 2-phosphate [periplasm]
   Genes: phoE or ompF or ompN or ompC

106. Phospho-L-serine transport via diffusion (extracellular to periplasm)
   O-Phospho-L-serine [extracellular space] ⇌ O-Phospho-L-serine [periplasm]
   Genes: phoE or ompF or ompN or ompC

107. Phopho-L-tyrosine transport via diffusion (extracellular to periplasm)
   Phosphotyrosine [extracellular space] ⇌ Phosphotyrosine [periplasm]
   Genes: phoE or ompF or ompN or ompC

108. Taurine transport via diffusion (extracellular to periplasm)
   Taurine [extracellular space] ⇌ Taurine [periplasm]
   Genes: phoE or ompF or ompN or ompC

109. Thymidine transport via diffusion (extracellular to periplasm)
   Thymidine [extracellular space] ⇌ Thymidine [periplasm]
   Genes: phoE or ompF or ompN or ompC

Subsystem: Transport, Outer Membrane Porin